(S)-lactate fermentation to propanoate, acetate and hydrogen in an organism or community that the file does not name
Subsystem of GCA_000020225.1 (dienerlab/2026_strain_course), a genome-scale metabolic model of an organism or community that the file does not name. It holds 16 reactions and 9 genes.

1. Acetyl-CoA:formate C-acetyltransferase (rxn00157_c0), EC 2.3.1.54
   Pyruvate + CoA → Acetyl-CoA + Formate  (cytosol)
   Genes: CP001071_1_1546
   KEGG R00212; MetaNetX MNXR102514

2. (S)-malate:NAD+ oxidoreductase (rxn00248_c0), EC 1.1.1.37
   NAD + L-Malate ⇌ H+ + NADH + Oxaloacetate  (cytosol)
   Genes: CP001071_1_1437
   KEGG R00342; MetaNetX MNXR101439

3. (R)-Methylmalonyl-CoA CoA-carbonylmutase (rxn00602_c0), EC 5.4.99.2
   L-methylmalonyl-CoA ⇌ Succinyl-CoA  (cytosol)
   Genes: CP001071_1_1992
   KEGG R00833; MetaNetX MNXR101661

4. Propanoyl-CoA: succinate CoA-transferase (rxn09174_c0), EC 2.8.3.27
   Succinate + Propionyl-CoA ⇌ Succinyl-CoA + Propionate  (cytosol)
   Genes: CP001071_1_207
   MetaNetX MNXR123152

5. (S)-malate hydro-lyase (fumarate-forming) (rxn00799_c0), EC 4.2.1.2
   L-Malate ⇌ H2O + Fumarate  (cytosol)
   Genes: CP001071_1_2154
   KEGG R01082; MetaNetX MNXR99705

6. fumarate reductase (rxn08527_c0), EC 1.3.5.1
   Fumarate + Menaquinol 8 → Succinate + Menaquinone 8  (cytosol)
   Genes: CP001071_1_1083

7. fumarate reductase complex (i.e. FRD, involved in anaerobic respiration, repressed in aerobic respiration) (rxn09272_c0), EC 1.3.5.1
   Succinate + Ubiquinone-8 → Fumarate + Ubiquinol-8  (cytosol)
   Genes: CP001071_1_1083

8. fumarate reductase (rxn08528_c0), EC 1.3.5.1
   Fumarate + 2-Demethylmenaquinol 8 → Succinate + 2-Demethylmenaquinone 8  (cytosol)
   Genes: CP001071_1_1083

9. Succinic dehydrogenase (rxn09417_c0), EC 1.3.5.1
   Succinate + Ubiquinone-6 → Fumarate + Ubiquinol-6  (cytosol)
   Genes: CP001071_1_1083

10. fumarate reductase (rxn10619_c0), EC 1.3.5.1
   Fumarate + Menaquinol6 → Succinate + Menaquinone6  (cytosol)
   Genes: CP001071_1_1083

11. succinate dehydrogenase (menaquinol 7:0 proton) (rxn13706_c0), EC 1.3.5.1
   Fumarate [cytosol] + mql7 [extracellular space] ⇌ Succinate [cytosol] + Menaquinone 7 [extracellular space]
   Genes: CP001071_1_1083

12. succinate dehydrogenase (methylmenaquinol 7: 0proton) (rxn13707_c0), EC 1.3.5.1
   Fumarate [cytosol] + methymenaquinol 7 [extracellular space] → Succinate [cytosol] + methylmenaquinone 7 [extracellular space]
   Genes: CP001071_1_1083

13. Methylmalonyl-CoA epimerase (rxn01996_c0), EC 5.1.99.1
   L-methylmalonyl-CoA ⇌ D-methylmalonyl-CoA  (cytosol)
   KEGG R02765; MetaNetX MNXR101657

14. 3-(3,5-Diiodo-4-hydroxyphenyl)lactate:NAD+ oxidoreductase (rxn02459_c0), EC 1.1.1.37
   NAD + 3-(3,5-Diiodo-4-hydroxyphenyl)lactate ⇌ H+ + NADH + 3,5-Diiodo-4-hydroxyphenylpyruvate  (cytosol)
   Genes: CP001071_1_1437
   KEGG R03431; MetaNetX MNXR108165

15. propanoyl-CoA:formate C-propanoyltransferase (rxn04794_c0), EC 2.3.1.-, 2.3.1.54
   CoA + 2-Oxobutyrate → Formate + Propionyl-CoA  (cytosol)
   Genes: CP001071_1_1546
   KEGG R06987; MetaNetX MNXR102135

16. methylmalonyl-CoA carboxy-lyase (rxn15539_c0), EC 4.1.1.9
   H+ + L-methylmalonyl-CoA → CO2 + Propionyl-CoA  (cytosol)
   Genes: (CP001071_1_202 and CP001071_1_205) or CP001071_1_1329